A KEGG organism pathway
Organism: Musa acuminata (dessert banana) (Eukaryotes > Plants > Monocots > Banana family)
Genes are placed on KEGG's reference pathway by orthology. The organism may not use every step.

[Reaction sequence 1]
Step 1: Sulfate => Adenylyl sulfate. ATP + Sulfate <=> Diphosphate + Adenylyl sulfate (R00529, EC 2.7.7.4). Catalysed by 3'-phosphoadenosine 5'-phosphosulfate synthase: 103978190, 103981922, 103986179, 103996156.
Step 2: Adenylyl sulfate => Sulfite. AMP + Sulfite + Glutathione disulfide <=> Adenylyl sulfate + 2 Glutathione (R05717, EC 1.8.4.9). Catalysed by adenylyl-sulfate reductase (glutathione): 103975596.
Step 3: Sulfite => Hydrogen sulfide. Hydrogen sulfide + 6 Oxidized ferredoxin + 3 H2O <=> Sulfite + 6 Reduced ferredoxin + 6 H+ (R00859, EC 1.8.7.1). Catalysed by sulfite reductase (ferredoxin): 103989031, 103990268.

[Further reactions]
  Adenylyl sulfate => 3'-Phosphoadenylyl sulfate. ATP + Adenylyl sulfate <=> ADP + 3'-Phosphoadenylyl sulfate (R00509, EC 2.7.1.25). Catalysed by adenylylsulfate kinase: 103980176, 103981151, 103994361, 104000352; 3'-phosphoadenosine 5'-phosphosulfate synthase: 103978190, 103981922, 103986179, 103996156.
  Hydrogen sulfide => L-Cysteine. O-Acetyl-L-serine + Hydrogen sulfide <=> L-Cysteine + Acetate (R00897, EC 2.5.1.47). Catalysed by cysteine synthase: 103971570, 103975358, 103978768, 103979776, 103983095, 103985227, 103996764, 103999037; L-3-cyanoalanine synthase/ cysteine synthase: 103985756, 135612773.

The pathway described above: Sulfur cycle - Musa acuminata (dessert banana)
KEGG pathway mus01320
Class: Pathway map

[Modules complete in this genome]
  Cysteine biosynthesis, serine => cysteine (M00021)
  Assimilatory sulfate reduction, plants, sulfate => H2S (M00987)
